A KEGG organism pathway
Organism: Arsenicicoccus sp. oral taxon 190 (Prokaryotes > Bacteria > Actinomycetota > Arsenicicoccus)
Projected from a reference pathway through KEGG orthologs, so not all of it need apply to this organism.

[Reaction sequence 1]
(1) Sulfate => Adenylyl sulfate. ATP + Sulfate <=> Diphosphate + Adenylyl sulfate (R00529, EC 2.7.7.4). Catalysed by sulfate adenylyltransferase subunit 1: ADJ73_03155; sulfate adenylyltransferase subunit 2: ADJ73_03160.
(2) Adenylyl sulfate => 3'-Phosphoadenylyl sulfate. ATP + Adenylyl sulfate <=> ADP + 3'-Phosphoadenylyl sulfate (R00509, EC 2.7.1.25). Catalysed by adenylylsulfate kinase: ADJ73_03165.
(3) 3'-Phosphoadenylyl sulfate => Sulfite. Thioredoxin + 3'-Phosphoadenylyl sulfate <=> Thioredoxin disulfide + Sulfite + Adenosine 3',5'-bisphosphate (R02021, EC 1.8.4.8). Catalysed by phosphoadenosine phosphosulfate reductase: ADJ73_03170.
(4) Sulfite => Hydrogen sulfide. Hydrogen sulfide + 6 Oxidized ferredoxin + 3 H2O <=> Sulfite + 6 Reduced ferredoxin + 6 H+ (R00859, EC 1.8.7.1). Catalysed by sulfite reductase (ferredoxin): ADJ73_03180.

[Further reactions]
Hydrogen sulfide => L-Cysteine. O-Acetyl-L-serine + Hydrogen sulfide <=> L-Cysteine + Acetate (R00897, EC 2.5.1.47). Catalysed by cysteine synthase: ADJ73_01100, ADJ73_03100.

This pathway is Sulfur cycle - Arsenicicoccus sp. oral taxon 190.
KEGG pathway ars01320
Class: Pathway map

[Modules complete in this genome]
Cysteine biosynthesis, serine => cysteine (M00021)
Assimilatory sulfate reduction, sulfate => H2S (M00176)
